phenylpropanoid biosynthesis in Enterobacter hormaechei
Subsystem of Enterobacter-Hormaechei (paromita98/RECONSTRUCTION-OF-GENOME-SCALE-METABOLIC-MODEL), a genome-scale metabolic model of Enterobacter hormaechei. It holds 3 reactions and 1 gene.

- ATP + CoA + Ferulate => PPi + H+ + AMP + Feruloyl-CoA in the cytosol. Ferulate:CoA ligase (AMP-forming) (EC 6.2.1.34), no gene assigned. KEGG R02194; MetaNetX MNXR99582.
- H+ + O2 + NADPH + p-Coumaroyl quinic acid => H2O + NADP + Chlorogenate in the cytosol. trans-5-O-(4-coumaroyl)-D-quinate,NADPH:oxygen oxidoreductase (3'-hydorxylating) (EC 1.14.14.96, 1.14.13.36), encoded by NZ_CP035385_1_583788_582229. KEGG R04342; MetaNetX MNXR108825.
- H+ + O2 + NADPH + 4-Coumaroylshikimate => H2O + NADP + 5-O-Caffeoylshikimic acid in the cytosol. trans-5-O-(4-coumaroyl)-D-shikimate,NADPH:oxygen oxidoreductase (3'-hydorxylating) (EC 1.14.14.96, 1.14.13.36), encoded by NZ_CP035385_1_583788_582229. KEGG R06582; MetaNetX MNXR110368.